# Cardiolipin Biosynthesis CL(18:3(9Z,12Z,15Z)/18:3(9Z,12Z,15Z)/20:3(5Z,8Z,11Z)/20:5(5Z,8Z,11Z,14Z,17Z)) (SMP0086528, PW087547)

Organism: Caenorhabditis elegans
Category: Metabolic

## Reactions
1. NADH + Dihydroxyacetone phosphate + Hydrogen Ion => NAD + Glycerol 3-phosphate; catalyst: Glycerol-3-phosphate dehydrogenase [NAD(+)], cytoplasmic (gpdh-2)
2. alpha-Linolenoyl-CoA + Glycerol 3-phosphate => Coenzyme A + LPA(18:3(9Z,12Z,15Z)/0:0); catalyst: Probable glycerol-3-phosphate acyltransferase, mitochondrial (acl-6)
3. alpha-Linolenoyl-CoA + LPA(18:3(9Z,12Z,15Z)/0:0) => Coenzyme A + PA(18:3(9Z,12Z,15Z)/18:3(9Z,12Z,15Z)); catalyst: Putative 1-acyl-sn-glycerol-3-phosphate acyltransferase acl-1 (acl-1)
4. Transport: PA(18:3(9Z,12Z,15Z)/18:3(9Z,12Z,15Z)) [Mitochondrial Outer Membrane] => PA(18:3(9Z,12Z,15Z)/18:3(9Z,12Z,15Z)) [Mitochondrial Inner Membrane]
5. Cytidine triphosphate + PA(18:3(9Z,12Z,15Z)/18:3(9Z,12Z,15Z)) => CDP-DG(18:3(9Z,12Z,15Z)/18:3(9Z,12Z,15Z)) + Pyrophosphate; catalyst: Phosphatidate cytidylyltransferase (cdgs-1); EC 2.7.7.41
6. CDP-DG(18:3(9Z,12Z,15Z)/18:3(9Z,12Z,15Z)) + Glycerol 3-phosphate => Cytidine monophosphate + PGP(18:3(9Z,12Z,15Z)/18:3(9Z,12Z,15Z)); catalyst: CDP-diacylglycerol--glycerol-3-phosphate 3-phosphatidyltransferase (pgs-1); EC 2.7.8.5
7. Water + PGP(18:3(9Z,12Z,15Z)/18:3(9Z,12Z,15Z)) => PG(18:3(9Z,12Z,15Z)/18:3(9Z,12Z,15Z)) + Phosphate; catalyst: Uncharacterized protein (F13D11.3)
8. CDP-DG(20:3(5Z,8Z,11Z)/20:5(5Z,8Z,11Z,14Z,17Z)) + PG(18:3(9Z,12Z,15Z)/18:3(9Z,12Z,15Z)) => Cytidine monophosphate + CL(18:3(9Z,12Z,15Z)/18:3(9Z,12Z,15Z)/20:3(5Z,8Z,11Z)/20:5(5Z,8Z,11Z,14Z,17Z)); catalyst: Probable cardiolipin synthase (CMP-forming) (crls-1)

## Linked pathways
Glycolysis via Dihydroxyacetone phosphate

## Proteins
Probable glycerol-3-phosphate dehydrogenase 2 (gpdh-2, P34517); Probable cardiolipin synthase (CMP-forming) (crls-1, O01916); Uncharacterized protein (F13D11.3, Q19388); CDP-diacylglycerol--glycerol-3-phosphate 3-phosphatidyltransferase (pgs-1, Q9BL79); Phosphatidate cytidylyltransferase (cdgs-1, P53439); Putative 1-acyl-sn-glycerol-3-phosphate acyltransferase acl-1 (acl-1, Q93841); Probable glycerol-3-phosphate acyltransferase, mitochondrial (acl-6, Q22949)

## Metabolites
CDP-DG(18:3(9Z,12Z,15Z)/18:3(9Z,12Z,15Z)); CDP-DG(20:3(5Z,8Z,11Z)/20:5(5Z,8Z,11Z,14Z,17Z)); CL(18:3(9Z,12Z,15Z)/18:3(9Z,12Z,15Z)/20:3(5Z,8Z,11Z)/20:5(5Z,8Z,11Z,14Z,17Z)); Coenzyme A; Cytidine monophosphate; Cytidine triphosphate; Dihydroxyacetone phosphate; Glycerol 3-phosphate; Hydrogen Ion; LPA(18:3(9Z,12Z,15Z)/0:0); NAD; NADH; PA(18:3(9Z,12Z,15Z)/18:3(9Z,12Z,15Z)); PG(18:3(9Z,12Z,15Z)/18:3(9Z,12Z,15Z)); PGP(18:3(9Z,12Z,15Z)/18:3(9Z,12Z,15Z)); Phosphate; Pyrophosphate; Water; alpha-Linolenoyl-CoA

## Summary
Cardiolipin (CL) is an important component of the inner mitochondrial membrane where it constitutes about 20% of the total lipid composition. It is essential for the optimal function of numerous enzymes that are involved in mitochondrial energy metabolism (Wikipedia). Cardiolipin biosynthesis occurs mainly in the mitochondria, but there also exists an alternative synthesis route for CDP-diacylglycerol that takes place in the endoplasmic reticulum. This second route may supplement this pathway. All membrane-localized enzymes are coloured dark green in the image. First, dihydroxyacetone phosphate (or glycerone phosphate) from glycolysis is used by the cytosolic enzyme glycerol-3-phosphate dehydrogenase [NAD(+)] to synthesize sn-glycerol 3-phosphate. Second, the mitochondrial outer membrane enzyme glycerol-3-phosphate acyltransferase esterifies an acyl-group to the sn-1 position of sn-glycerol 3-phosphate to form 1-acyl-sn-glycerol 3-phosphate (lysophosphatidic acid or LPA). Third, the enzyme 1-acyl-sn-glycerol-3-phosphate acyltransferase converts LPA into phosphatidic acid (PA or 1,2-diacyl-sn-glycerol 3-phosphate) by esterifying an acyl-group to the sn-2 position of the glycerol backbone. PA is then transferred to the inner mitochondrial membrane to continue cardiolipin synthesis. Fourth, magnesium-dependent phosphatidate cytidylyltransferase catalyzes the conversion of PA into CDP-diacylglycerol. Fifth, CDP-diacylglycerol--glycerol-3-phosphate 3-phosphatidyltransferase synthesizes phosphatidylglycerophosphate (PGP). Sixth, phosphatidylglycerophosphatase and protein-tyrosine phosphatase dephosphorylates PGP to form phosphatidylglycerol (PG). Last, cardiolipin synthase catalyzes the synthesis of cardiolipin by transferring a phosphatidyl group from a second CDP-diacylglycerol to PG.